One subsystem of The Consensus Genome-Scale Metabolic Model of Yeast (hongzhonglu/digital_cell_course), a genome-scale metabolic model of Saccharomyces cerevisiae S288C: 17 reactions and 8 genes.

1. ceramide-1 synthase (24C), EC 2.3.1.24
   sphinganine + tetracosanoyl-CoA -> ceramide-1 (C24) + CoA + H+  (endoplasmic reticulum)
   Genes: LAC1 and LAG1 and LIP1
   Evidence: PMID 11387200, 15692566, 18296751

2. ceramide-1 hydroxylase (24C), EC 1.-.-.-
   ceramide-1 (C24) + H+ + NADPH + oxygen -> ceramide-2 (C24) + H2O + NADP(+)  (endoplasmic reticulum)
   Genes: SUR2
   Evidence: PMID 18296751, 9368039

3. ceramide-3 synthase (24C), EC 1.-.-.-
   ceramide-2 (C24) + H+ + NADPH + oxygen -> ceramide-3 (C24) + H2O + NADP(+)  (endoplasmic reticulum)
   Genes: SCS7
   Evidence: PMID 18296751, 9368039

4. ceramide-4 synthase (24C), EC 1.-.-.-
   ceramide-3 (C24) + H+ + NADPH + oxygen -> ceramide-4 (C24) + H2O + NADP(+)  (endoplasmic reticulum)
   Genes: SCS7
   Evidence: PMID 18296751, 9368039

5. ceramide-1 hydroxylase (24C), EC 1.-.-.-
   ceramide-1 (C24) + H+ + NADPH + oxygen -> ceramide-2' (C24) + H2O + NADP(+)  (endoplasmic reticulum)
   Genes: SCS7
   Evidence: PMID 18296751, 9368039

6. ceramide-1 synthase (26C), EC 2.3.1.24
   hexacosanoyl-CoA + sphinganine -> ceramide-1 (C26) + CoA + H+  (endoplasmic reticulum)
   Genes: LAC1 and LAG1 and LIP1
   Evidence: PMID 11387200, 15692566, 18296751
   Note: MetaNetX ID curated (PR #220) | alternative MetaNetX ID MNXR110315 (PR #220)

7. ceramide-1 hydroxylase (26C), EC 1.-.-.-
   ceramide-1 (C26) + H+ + NADPH + oxygen -> ceramide-2 (C26) + H2O + NADP(+)  (endoplasmic reticulum)
   Genes: SUR2
   Evidence: PMID 18296751, 9368039

8. ceramide-3 synthase (26C), EC 1.-.-.-
   ceramide-2 (C26) + H+ + NADPH + oxygen -> ceramide-3 (C26) + H2O + NADP(+)  (endoplasmic reticulum)
   Genes: SCS7
   Evidence: PMID 18296751, 9368039

9. ceramide-4 synthase (26C), EC 1.-.-.-
   ceramide-3 (C26) + H+ + NADPH + oxygen -> ceramide-4 (C26) + H2O + NADP(+)  (endoplasmic reticulum)
   Genes: SCS7
   Evidence: PMID 18296751, 9368039

10. ceramide-1 hydroxylase (26C), EC 1.-.-.-
   ceramide-1 (C26) + H+ + NADPH + oxygen -> ceramide-2' (C26) + H2O + NADP(+)  (endoplasmic reticulum)
   Genes: SCS7
   Evidence: PMID 18296751, 9368039

11. phytosphingosine synthesis, EC 1.-.-.-
   H+ + NADPH + oxygen + sphinganine -> H2O + NADP(+) + phytosphingosine  (endoplasmic reticulum)
   Genes: SUR2
   Evidence: PMID 18296751, 9368039
   Note: MetaNetX ID curated (PR #220) | alternative MetaNetX ID MNXR110321 (PR #220)

12. ceramide-2 synthase (24C), EC 2.3.1.24
   phytosphingosine + tetracosanoyl-CoA -> ceramide-2 (C24) + CoA + H+  (endoplasmic reticulum)
   Genes: LAC1 and LAG1 and LIP1
   Evidence: PMID 11387200, 15692566, 18296751

13. ceramide-2 synthase (26C), EC 2.3.1.24
   hexacosanoyl-CoA + phytosphingosine -> ceramide-2 (C26) + CoA + H+  (endoplasmic reticulum)
   Genes: LAC1 and LAG1 and LIP1
   Evidence: PMID 11387200, 15692566, 18296751
   Note: MetaNetX ID curated (PR #220) | alternative MetaNetX ID MNXR110323 (PR #220)

14. sphingolipid long chain base kinase (phytosphingosine), EC 2.7.1.91
   ATP + phytosphingosine -> ADP + H+ + phytosphingosine 1-phosphate  (endoplasmic reticulum)
   Genes: LCB5 or LCB4
   Evidence: PMID 18296751, 9677363

15. sphingolipid long chain base kinase (sphinganine), EC 2.7.1.91
   ATP + sphinganine -> ADP + H+ + sphinganine 1-phosphate  (endoplasmic reticulum)
   Genes: LCB5 or LCB4
   Evidence: PMID 18296751, 9677363

16. 2-Propyn-1-al:NAD+ oxidoreductase, EC 1.2.1.3
   H2O + NAD + 2-Propynal <-> 2 H+ + NADH + Propynoate  (cytoplasm)
   Genes: HFD1
   Note: added after new annotation (PR #142)

17. 3alpha,7alpha-Dihydroxy-5beta-cholestan-26-al:NAD+ oxidoreductase, EC 1.2.1.3
   H2O + NAD + 3alpha,7alpha-Dihydroxy-5beta-cholestan-26-al <-> 2 H+ + NADH + 3alpha,7alpha-Dihydroxy-5beta-cholestanate  (cytoplasm)
   Genes: HFD1
   Note: added after new annotation (PR #142)

Genes: SUR2, SCS7, LAC1, LAG1, LIP1, LCB5, LCB4, HFD1

Subsystem: Sphingolipid metabolism